One subsystem of S12_minglc_871_04-11-2021 (andreas-wagner-uzh/community-assembly-2022), a genome-scale metabolic model of an organism or community that the file does not name: 3 reactions.
The model file names no subsystems; reactions are grouped by the subsystem or pathway that their identifiers have in BiGG, VMH, KEGG or MetaCyc, so a group may be only a fragment of its pathway.

1. L-tryptophan:oxygen 2,3-oxidoreductase (decyclizing)
   O2 + L-Tryptophan => N-Formylkynurenine  (cytosol)

2. Anthranilate,tetrahydrobiopterin:oxygen oxidoreductase
   O2 + anth + Tetrahydrobiopterin => H2O + Dihydrobiopterin + 3-Hydroxyanthranilate  (cytosol)

3. L-Tryptophan,tetrahydrobiopterin:oxygen oxidoreductase
   O2 + L-Tryptophan + Tetrahydrobiopterin => H2O + Dihydrobiopterin + 5-Hydroxy-L-tryptophan  (cytosol)

Subsystem: Tryptophan metabolism